A KEGG organism pathway
Organism: Staphylococcus aureus subsp. aureus ST398 (MRSA) (Prokaryotes > Bacteria > Bacilli > Staphylococcus)
The steps and any description are KEGG's general ones. This genome's genes are matched to them by orthology.

[Genes]
- rpoB (SAPIG0617): DNA-directed RNA polymerase, beta subunit [K03043; EC 2.7.7.6]
- rpoC (SAPIG0618): DNA-directed RNA polymerase, beta' subunit [K03046; EC 2.7.7.6]
- rpoA (SAPIG2277): DNA-directed RNA polymerase, alpha subunit [K03040; EC 2.7.7.6]
- rpoZ (SAPIG1208): DNA-directed RNA polymerase, omega subunit [K03060; EC 2.7.7.6]
- rpoE (SAPIG2170): DNA-directed RNA polymerase, delta subunit [K03048]

This pathway is RNA polymerase - Staphylococcus aureus subsp. aureus ST398 (MRSA).
KEGG pathway sug03020
Class: Genetic Information Processing > Transcription
